BU (cumbof/muODE): PWY-8440
Organism: an organism or community that the file does not name
17 reactions and 6 genes.

- Phosphate + Adenosine ⇌ Adenine + Ribose 1-phosphate in the cytosol. Adenosine:phosphate alpha-D-ribosyltransferase (EC 2.4.2.1), encoded by CP102263_1_1694 or CP102263_1_1890.
- Phosphate + Deoxyadenosine ⇌ Adenine + deoxyribose-1-phosphate in the cytosol. Deoxyadenosine:orthophosphate ribosyltransferase (EC 2.4.2.1), encoded by CP102263_1_1694 or CP102263_1_1890.
- Phosphate + Deoxyguanosine ⇌ Guanine + deoxyribose-1-phosphate in the cytosol. Deoxyguanosine:orthophosphate ribosyltransferase (EC 2.4.2.1), encoded by CP102263_1_1694 or CP102263_1_1890.
- Phosphate + Guanosine ⇌ Ribose 1-phosphate + Guanine in the cytosol. guanosine:phosphate alpha-D-ribosyltransferase (EC 2.4.2.1), encoded by CP102263_1_1694 or CP102263_1_1890.
- Phosphate + Inosine ⇌ Ribose 1-phosphate + HYXN in the cytosol. inosine:phosphate alpha-D-ribosyltransferase (EC 2.4.2.1), encoded by CP102263_1_1694 or CP102263_1_1890.
- Phosphate + Deoxyinosine ⇌ HYXN + deoxyribose-1-phosphate in the cytosol. Deoxyinosine:orthophosphate ribosyltransferase (EC 2.4.2.1), encoded by CP102263_1_1694 or CP102263_1_1890.
- Phosphate + Deoxyuridine ⇌ Uracil + deoxyribose-1-phosphate in the cytosol. deoxyuridine:orthophosphate 2-deoxy-D-ribosyltransferase (EC 2.4.2.1), encoded by CP102263_1_1694 or CP102263_1_1890.
- Phosphate + Nebularine ⇌ Ribose 1-phosphate + Purine in the cytosol. purine-nucleoside:phosphate ribosyltransferase (EC 2.4.2.1), encoded by CP102263_1_1694 or CP102263_1_1890.
- NAD + 1,2-Ethanediol ⇌ H+ + NADH + Glycolaldehyde in the cytosol. 1,2-Ethanediol:NAD+ oxidoreductase (EC 1.1.1.77), encoded by CP102263_1_448.
- NAD + 1,2-Propanediol ⇌ H+ + NADH + L-Lactaldehyde in the cytosol. Propane-1,2-diol:NAD+ oxidoreductase (EC 1.1.1.77), encoded by CP102263_1_448.
- L-Fuculose1-phosphate ⇌ Glycerone-phosphate + L-Lactaldehyde in the cytosol. L-Fuculose-1-phosphate lactaldehyde-lyase (EC 4.1.2.17), encoded by CP102263_1_2578 or CP102263_1_968.
- NAD + (2S)-propane-1,2-diol ⇌ H+ + NADH + L-Lactaldehyde in the cytosol. (S)-Propane-1,2-diol:NAD+ oxidoreductase (EC 1.1.1.77), encoded by CP102263_1_448.
- Phosphate + N-Ribosylnicotinamide → H+ + Ribose 1-phosphate + Nicotinamide in the cytosol. N-Ribosylnicotinamide:orthophosphate ribosyltransferase (EC 2.4.2.1), encoded by CP102263_1_1694 or CP102263_1_1890.
- Phosphate + Nicotinate D-ribonucleoside → H+ + Ribose 1-phosphate + Niacin in the cytosol. Nicotinate D-ribonucleoside:orthophosphate ribosyltransferase (EC 2.4.2.1), encoded by CP102263_1_1694 or CP102263_1_1890.
- Phosphate + Xanthosine → Ribose 1-phosphate + XAN in the cytosol. Xanthosine:orthophosphate ribosyltransferase (EC 2.4.2.1), encoded by CP102263_1_1694 or CP102263_1_1890.
- NAD + (R)-1,2-Propanediol ⇌ H+ + NADH + D-Lactaldehyde in the cytosol. (R)-Propane-1,2-diol:NAD+ oxidoreductase (EC 1.1.1.77), encoded by CP102263_1_448.
- Ribose 1,5-bisphosphate ⇌ 2 H+ + D-Ribulose 1,5-bisphosphate in the cytosol. ribose 1,5-bisphosphate isomerase (EC 5.3.1.29), encoded by CP102263_1_1382.